Path2Models BMID000000142420: Purine metabolism
Organism: Synechococcus sp. PCC 7502
65 reactions and 52 genes.
The model assigns no subsystems; reactions are grouped by the KEGG pathway of their KEGG reaction, so a group may be only a fragment of its pathway. Arrows are two-way because the pipeline did not curate directions.

- pyruvate + ATP <-> H(+) + ADP + phosphoenolpyruvate in the intracellular. ATP:pyruvate 2-O-phosphotransferase (EC 2.7.1.40), encoded by Syn7502_01957 or Syn7502_00178 or Syn7502_00090.
- H(+) + pyruvate + GTP <-> H(+) + GDP(2-) + phosphoenolpyruvate in the intracellular. GTP:pyruvate 2-O-phosphotransferase (EC 2.7.1.40), encoded by Syn7502_01957 or Syn7502_00178.
- H(+) + IMP(2-) + L-aspartate(1-) + GTP <-> 2 H(+) + GDP(2-) + N(6)-(1,2-dicarboxylatoethyl)-AMP(4-) + phosphate in the intracellular. IMP:L-aspartate ligase (GDP-forming) (EC 6.3.4.4), encoded by Syn7502_03272.
- AMP + fumarate(2-) <-> N(6)-(1,2-dicarboxylatoethyl)-AMP(4-) in the intracellular. N6-(1,2-dicarboxyethyl)AMP AMP-lyase (fumarate-forming) (EC 4.3.2.2), encoded by Syn7502_02251.
- H(+) + GMP(3-) + ATP <-> GDP(2-) + ADP in the intracellular. ATP:GMP phosphotransferase (EC 2.7.4.8), encoded by Syn7502_02203.
- A 3'-phosphopolynucleotide + phosphate <-> GDP(2-) + A 3'-phosphopolynucleotide in the intracellular. polyribonucleotide:phosphate guanylyltransferase (EC 2.7.7.8), encoded by Syn7502_02875.
- A 3'-phosphopolynucleotide + phosphate <-> A 3'-phosphopolynucleotide + ADP in the intracellular. polyribonucleotide:phosphate adenylyltransferase (EC 2.7.7.8), encoded by Syn7502_02875.
- ATP + A 3'-phosphopolynucleotide <-> diphosphate(3-) + A 3'-phosphopolynucleotide in the intracellular. ATP:polynucleotide adenylyltransferase (EC 2.7.7.19, 2.7.7.48, 2.7.7.6), encoded by Syn7502_00411 or Syn7502_01812 or Syn7502_02607 or Syn7502_02608 or Syn7502_02609.
- A 3'-phosphopolynucleotide + GTP <-> diphosphate(3-) + A 3'-phosphopolynucleotide in the intracellular. GTP:RNA guanylyltransferase (DNA-directed) (EC 2.7.7.48, 2.7.7.6), encoded by Syn7502_00411 or Syn7502_01812 or Syn7502_02607 or Syn7502_02608 or Syn7502_02609.
- H2O + L-glutamine zwitterion + 5-phosphoribosyl diphosphate <-> diphosphate(3-) + 5-phosphonato-D-ribosylaminium(1-) + L-glutamate in the intracellular. 5-phosphoribosylamine:diphosphate phospho-alpha-D-ribosyltransferase (glutamate-amidating) (EC 2.4.2.14), encoded by Syn7502_02756.
- H2O + 5'-xanthylate(2-) + ATP + L-glutamine zwitterion <-> 2 H(+) + diphosphate(3-) + GMP(3-) + AMP + L-glutamate in the intracellular. Xanthosine-5'-phosphate:L-glutamine amido-ligase (AMP-forming) (EC 6.3.4.1, 6.3.5.2), encoded by Syn7502_02221.
- H2O + ATP + L-glutamine zwitterion + N(2)-formyl-N(1)-(5-phospho-D-ribosyl)glycinamide(2-) <-> H(+) + 2-(Formamido)-N1-(5-prime-phosphoribosyl)acetamidine + ADP + L-glutamate + phosphate in the intracellular. 5'-Phosphoribosylformylglycinamide:L-glutamine amido-ligase (ADP-forming) (EC 6.3.5.3), encoded by Syn7502_01272 or Syn7502_01992 or Syn7502_02632.
- H(+) + ATP + 2-(Formamido)-N1-(5-prime-phosphoribosyl)acetamidine <-> H(+) + 5-amino-1-(5-phosphonato-D-ribosyl)imidazol-3-ium + ADP + phosphate in the intracellular. 2-(Formamido)-N1-(5-phosphoribosyl)acetamidine cyclo-ligase (ADP-forming) (EC 6.3.3.1), encoded by Syn7502_00228.
- 2 H(+) + 5-carboxylatoamino-1-(5-O-phosphonato-D-ribosyl)imidazole(3-) + ADP + phosphate <-> ATP + 5-amino-1-(5-phosphonato-D-ribosyl)imidazol-3-ium + bicarbonate in the intracellular. 5-amino-1-(5-phospho-D-ribosyl)imidazole:carbon-dioxide ligase (ADP-forming) (EC 6.3.4.18), encoded by Syn7502_00871.
- 2 H(+) + diphosphate(3-) + GMP(3-) + AMP <-> NH4(+) + 5'-xanthylate(2-) + ATP in the intracellular. Xanthosine-5'-phosphate:ammonia ligase (AMP-forming) (EC 6.3.4.1, 6.3.5.2), encoded by Syn7502_02221.
- 2 H(+) + urea + H2O <-> CO(2) + 2 NH4(+) in the intracellular. Urea amidohydrolase (EC 3.5.1.5), encoded by Syn7502_00750 or Syn7502_02532 or Syn7502_02723.
- H(+) + 5-hydroxy-2-oxo-4-ureido-2,5-dihydro-1H-imidazole-5-carboxylate <-> CO(2) + Allantoin in the intracellular. 2-oxo-4-hydroxy-4-carboxy-5-ureidoimidazoline decarboxylase (EC 4.1.1.-, 4.1.1.n1), encoded by Syn7502_02603.
- H(+) + NADH(2-) + 5'-xanthylate(2-) <-> IMP(2-) + H2O + NAD(+) in the intracellular. IMP:NAD+ oxidoreductase (EC 1.1.1.205), encoded by Syn7502_01558.
- inosine + phosphate <-> IMP(2-) + H2O in the intracellular. Inosine 5'-monophosphate phosphohydrolase (EC 3.1.3.1, 3.1.3.31, 3.1.3.5), encoded by Syn7502_00028 or Syn7502_02442 or Syn7502_03063.
- H2O + ITP(3-) <-> H(+) + diphosphate(3-) + IMP(2-) in the intracellular. Inosine 5'-triphosphate pyrophosphohydrolase (EC 3.6.1.-, 3.6.1.19, 3.6.1.8), encoded by Syn7502_00050 or Syn7502_00527.
- IMP(2-) + H2O <-> 5-formamido-1-(5-phospho-D-ribosyl)imidazole-4-carboxamide(2-) in the intracellular. IMP 1,2-hydrolase (decyclizing) (EC 2.1.2.3, 3.5.4.10), encoded by Syn7502_01802.
- 10-formyltetrahydrofolate(2-) + 5-amino-1-(5-phospho-D-ribosyl)imidazole-4-carboxamide(2-) <-> 5-formamido-1-(5-phospho-D-ribosyl)imidazole-4-carboxamide(2-) + (6S)-5,6,7,8-tetrahydrofolate in the intracellular. 10-Formyltetrahydrofolate:5'-phosphoribosyl-5-amino-4-imidazolecarboxamide formyltransferase (EC 2.1.2.3), encoded by Syn7502_01802 or Syn7502_01013.
- ATP + 5-amino-1-(5-phospho-D-ribosyl)imidazole-4-carboxamide(2-) + formate <-> 5-formamido-1-(5-phospho-D-ribosyl)imidazole-4-carboxamide(2-) + ADP + phosphate in the intracellular. 5-formaminoimidazole-4-carboxamide-1-beta-D-ribofuranosyl 5'-monophosphate synthetase (EC 6.3.4.-), encoded by Syn7502_01802.
- H(+) + N(2)-formyl-N(1)-(5-phospho-D-ribosyl)glycinamide(2-) + (6S)-5,6,7,8-tetrahydrofolate <-> 10-formyltetrahydrofolate(2-) + N(1)-(5-phospho-D-ribosyl)glycinamide(1-) in the intracellular. 10-Formyltetrahydrofolate:5'-phosphoribosylglycinamide formyltransferase (EC 2.1.2.2), encoded by Syn7502_01013 or Syn7502_01802.
- H(+) + N(1)-(5-phospho-D-ribosyl)glycinamide(1-) + ADP + phosphate <-> glycine + ATP + 5-phosphonato-D-ribosylaminium(1-) in the intracellular. 5-Phospho-D-ribosylamine:glycine ligase (ADP-forming) (EC 6.3.4.13), encoded by Syn7502_00014.
- diphosphate(3-) + DNA <-> dATP + DNA in the intracellular. Deoxyadenosine 5'-triphosphate:DNA deoxynucleotidyltransferase (DNA-directed) (EC 2.7.7.7), encoded by Syn7502_00018 or Syn7502_01091 or Syn7502_01709 or Syn7502_01819 or Syn7502_02482 or Syn7502_02621 or Syn7502_03377.
- ATP + dADP <-> dATP + ADP in the intracellular. ATP:dADP phosphotransferase (EC 2.7.4.6), encoded by Syn7502_00178 or Syn7502_01957.
- pyruvate + dATP <-> H(+) + dADP + phosphoenolpyruvate in the intracellular. dATP:pyruvate 2-O-phosphotransferase (EC 2.7.1.40), encoded by Syn7502_01957 or Syn7502_00178.
- dADP + ADP <-> ATP + dAMP in the intracellular. ATP:dAMP phosphotransferase (EC 2.7.4.11, 2.7.4.3), encoded by Syn7502_00784 or Syn7502_03015.
- H2O + dAMP <-> 2'-deoxyadenosine + phosphate in the intracellular. 2'-Deoxyadenosine 5'-monophosphate phosphohydrolase (EC 3.1.3.5), encoded by Syn7502_00028 or Syn7502_02442 or Syn7502_03063.
- H(+) + dAMP + ADP <-> ATP + 2'-deoxyadenosine in the intracellular. ATP:deoxyadenosine 5'-phosphotransferase (EC 2.7.1.74, 2.7.1.76), encoded by Syn7502_00028 or Syn7502_02442 or Syn7502_03063.
- pyruvate + dGTP(3-) <-> H(+) + dGDP + phosphoenolpyruvate in the intracellular. dGTP:pyruvate 2-O-phosphotransferase (EC 2.7.1.40), encoded by Syn7502_01957 or Syn7502_00178.
- dGDP + ADP <-> ATP + dGMP(2-) in the intracellular. ATP:dGMP phosphotransferase (EC 2.7.4.12, 2.7.4.8), encoded by Syn7502_02203.
- H2O + dGMP(2-) <-> 2'-deoxyguanosine + phosphate in the intracellular. 2'-Deoxyguanosine 5'-monophosphate phosphohydrolase (EC 3.1.3.2, 3.1.3.31, 3.1.3.5, 3.1.3.6, 3.6.1.11), encoded by Syn7502_00028 or Syn7502_02442 or Syn7502_03063.
- H(+) + dGMP(2-) + ADP <-> ATP + 2'-deoxyguanosine in the intracellular. ATP:deoxyguanosine 5'-phosphotransferase (EC 2.7.1.113, 2.7.1.74), encoded by Syn7502_00028 or Syn7502_02442 or Syn7502_03063.
- H2O + dGTP(3-) <-> H(+) + diphosphate(3-) + dGMP(2-) in the intracellular. 2'-Deoxyguanosine 5'-triphosphate diphosphohydrolase (EC 3.5.4.25, 3.6.1.-, 3.6.1.19, 3.6.1.23, 3.6.1.55, 3.6.1.56), encoded by Syn7502_00050 or Syn7502_00527.
- adenine + 5-phosphoribosyl diphosphate <-> diphosphate(3-) + AMP in the intracellular. AMP:diphosphate phospho-D-ribosyltransferase (EC 2.4.2.7, 2.4.2.8), encoded by Syn7502_00361.
- diphosphate(3-) + DNA <-> dGTP(3-) + DNA in the intracellular. Deoxyguanosine 5'-triphosphate:DNA deoxynucleotidyltransferase (DNA-directed) (EC 2.7.7.7), encoded by Syn7502_00018 or Syn7502_01091 or Syn7502_01709 or Syn7502_01819 or Syn7502_02482 or Syn7502_02621 or Syn7502_03377.
- H(+) + ATP + dGDP <-> dGTP(3-) + ADP in the intracellular. ATP:dGDP phosphotransferase (EC 2.7.4.6), encoded by Syn7502_00178 or Syn7502_01957.
- H(+) + ATP + sulfate <-> diphosphate(3-) + adenosine 5'-phosphosulfate in the intracellular. ATP:sulfate adenylyltransferase (EC 2.7.7.4), encoded by Syn7502_03385.
- H(+) + 3'-phosphoadenosine-5'-phosphosulfate + ADP <-> adenosine 5'-phosphosulfate + ATP in the intracellular. ATP:adenylylsulfate 3'-phosphotransferase (EC 2.7.1.25), encoded by Syn7502_00127.
- H2O + GTP <-> H(+) + diphosphate(3-) + GMP(3-) in the intracellular. GTP diphosphohydrolase (diphosphate-forming) (EC 3.5.4.25, 3.6.1.19, 3.6.1.55, 3.6.1.8, 3.6.1.9), encoded by Syn7502_00050 or Syn7502_00527.
- guanosine + phosphate <-> GMP(3-) + H2O in the intracellular. Guanosine 5'-monophosphate phosphohydrolase (EC 3.1.3.1, 3.1.3.2, 3.1.3.25, 3.1.3.31, 3.1.3.5, 3.1.3.6, 3.6.1.11), encoded by Syn7502_00028 or Syn7502_02442 or Syn7502_03063.
- guanine + 5-phosphoribosyl diphosphate <-> diphosphate(3-) + GMP(3-) in the intracellular. GMP:diphosphate 5-phospho-alpha-D-ribosyltransferase (EC 2.4.2.22, 2.4.2.7, 2.4.2.8), encoded by Syn7502_00361.
- H(+) + diphosphate(3-) + 5'-xanthylate(2-) <-> XTP(3-) + H2O in the intracellular. XTP pyrophosphohydrolase (EC 3.6.1.-, 3.6.1.19), encoded by Syn7502_00050 or Syn7502_00527.
- dITP + H2O <-> H(+) + diphosphate(3-) + dIMP in the intracellular. 2'-Deoxyinosine-5'-triphosphate pyrophosphohydrolase (EC 3.6.1.-, 3.6.1.19), encoded by Syn7502_00050 or Syn7502_00527.
- 5-phosphoribosyl diphosphate + 5-amino-4-imidazolecarboxyamide <-> diphosphate(3-) + 5-amino-1-(5-phospho-D-ribosyl)imidazole-4-carboxamide(2-) in the intracellular. 1-(5'-Phosphoribosyl)-5-amino-4-imidazolecarboxamide:pyrophosphate phosphoribosyltransferase (EC 2.4.2.7), encoded by Syn7502_00361.
- (2S)-2-[5-amino-1-(5-O-phosphonato-beta-D-ribosyl)imidazole-4-carboxamido]succinate <-> 5-amino-1-(5-phospho-D-ribosyl)imidazole-4-carboxamide(2-) + fumarate(2-) in the intracellular. 1-(5'-Phosphoribosyl)-5-amino-4-(N-succinocarboxamide)-imidazole AMP-lyase (EC 4.3.2.2), encoded by Syn7502_02251.
- H(+) + NADH(2-) + dioxygen + 7,9-dihydro-1H-purine-2,6,8(3H)-trione <-> 5-hydroxyisouric acid + H2O + NAD(+) in the intracellular. urate,NADH:oxygen oxidoreductase (5-hydroxyisourate forming) (EC 1.14.13.113), encoded by Syn7502_02605.
- H(+) + 5-hydroxy-2-oxo-4-ureido-2,5-dihydro-1H-imidazole-5-carboxylate <-> 5-hydroxyisouric acid + H2O in the intracellular. 5-hydroxyisourate amidohydrolase (EC 3.5.2.17), encoded by Syn7502_02604.
- H2O + dioxygen + 7,9-dihydro-1H-purine-2,6,8(3H)-trione <-> 5-hydroxyisouric acid + hydrogen peroxide in the intracellular. Urate:oxygen oxidoreductase (EC 1.7.3.3), encoded by Syn7502_02605.
- H2O + 5'-xanthylate(2-) <-> xanthosine + phosphate in the intracellular. Xanthosine 5'-phosphate phosphohydrolase (EC 3.1.3.5), encoded by Syn7502_00028 or Syn7502_02442 or Syn7502_03063.
- H(+) + GTP + ADP <-> ATP + GDP(2-) in the intracellular. ATP:GDP phosphotransferase (EC 2.7.4.6, 2.7.4.8), encoded by Syn7502_00178 or Syn7502_01957.
- H(+) + AMP + 5-phosphoribosyl diphosphate <-> ATP + D-ribose 5-phosphate in the intracellular. ATP:D-ribose-5-phosphate diphosphotransferase (EC 2.7.6.1), encoded by Syn7502_00700.
- H2O + ADP-D-ribose <-> 2 H(+) + AMP + D-ribose 5-phosphate in the intracellular. ADP-ribose ribophosphohydrolase (EC 3.6.1.-, 3.6.1.13, 3.6.1.21, 3.6.1.53), encoded by Syn7502_01609.
- H(+) + (2S)-2-[5-amino-1-(5-O-phosphonato-beta-D-ribosyl)imidazole-4-carboxamido]succinate + ADP + phosphate <-> ATP + L-aspartate(1-) + 5-amino-1-(5-phosphonato-D-ribosyl)imidazole-4-carboxylate in the intracellular. 1-(5-Phosphoribosyl)-5-amino-4-carboxyimidazole:L-aspartate ligase (ADP-forming) (EC 6.3.2.6), encoded by Syn7502_02077.
- 5-amino-1-(5-phosphonato-D-ribosyl)imidazole-4-carboxylate <-> 5-carboxylatoamino-1-(5-O-phosphonato-D-ribosyl)imidazole(3-) in the intracellular. 5-carboxyamino-1-(5-phospho-D-ribosyl)imidazole carboxymutase (EC 5.4.99.18), encoded by Syn7502_00264.
- ATP + ADP <-> ATP + ADP in the intracellular. ATP:ADP phosphatransferase (EC 2.4.2.12, 2.7.4.6, 3.6.4.10), encoded by Syn7502_00178 or Syn7502_01957.
- AMP + ATP <-> 2 ADP in the intracellular. ATP:AMP phosphotransferase (EC 2.7.4.3), encoded by Syn7502_00784 or Syn7502_03015.
- H(+) + ATP + IDP <-> ITP(3-) + ADP in the intracellular. ATP:IDP phosphotransferase (EC 2.7.4.6), encoded by Syn7502_00178.
- 2 H(+) + guanosine 3',5'-bis(diphosphate) + phosphate <-> H(+) + guanosine 3'-diphosphate 5'-triphosphate + H2O in the intracellular. guanosine 3'-diphosphate 5'-triphosphate 5'-phosphohydrolase (EC 3.6.1.11, 3.6.1.40), encoded by Syn7502_01859.
- H(+) + AMP + guanosine 3'-diphosphate 5'-triphosphate <-> ATP + GTP in the intracellular. ATP:GTP 3'-diphosphotransferase (EC 2.7.6.5), encoded by Syn7502_01860.
- dIDP + ATP <-> dITP + ADP in the intracellular. ATP:dIDP phosphotransferase (EC 2.7.4.6), encoded by Syn7502_00178.
- H(+) + AMP + ADP <-> adenosine + ATP in the intracellular. ATP:adenosine 5'-phosphotransferase (EC 2.7.1.20, 2.7.1.74), encoded by Syn7502_00028 or Syn7502_02442 or Syn7502_03063.
- adenosine + phosphate <-> AMP + H2O in the intracellular. Adenosine 5'-monophosphate phosphohydrolase (EC 3.1.3.1, 3.1.3.2, 3.1.3.31, 3.1.3.5, 3.1.3.6, 3.6.1.11, 3.6.1.5, 3.6.1.9), encoded by Syn7502_00028 or Syn7502_02442 or Syn7502_03063.

Genes: Syn7502_01957, Syn7502_00178, Syn7502_00090, Syn7502_00700, Syn7502_02756, Syn7502_00014, Syn7502_01013, Syn7502_01802, Syn7502_00228, Syn7502_02251, Syn7502_02077, Syn7502_02875, Syn7502_00411, Syn7502_01812, Syn7502_02607, Syn7502_02608, Syn7502_02609, Syn7502_00018, Syn7502_01091, Syn7502_01709, Syn7502_01819, Syn7502_02482, Syn7502_02621, Syn7502_03377, Syn7502_00784, Syn7502_03015, Syn7502_03272, Syn7502_00028, Syn7502_02442, Syn7502_03063, Syn7502_00361, Syn7502_01558, Syn7502_02221, Syn7502_02203, Syn7502_00750, Syn7502_02532, Syn7502_02723, Syn7502_02604, Syn7502_01859, Syn7502_01860, Syn7502_03385, Syn7502_01272, Syn7502_01992, Syn7502_02632, Syn7502_00050, Syn7502_00527, Syn7502_01609, Syn7502_00871, Syn7502_00264, Syn7502_02603, Syn7502_02605, Syn7502_00127